L-lysine biosynthesis III in an organism or community that the file does not name
Subsystem of SRR22360833_bin.13 (ParkinsonLab/Chicken_microbiome), a genome-scale metabolic model of an organism or community that the file does not name. It holds 3 reactions and 2 genes.

1. L-Aspartate-4-semialdehyde:NADP+ oxidoreductase (phosphorylating) (rxn01643_c0), EC 1.2.1.11
   Phosphate + NADP + L-Aspartate4-semialdehyde <-> H+ + NADPH + 4-Phospho-L-aspartate  (cytosol)
   Genes: k141_6301_1675_659
   KEGG R02291; MetaNetX MNXR96039

2. 2,3,4,5-Tetrahydrodipicolinate:NAD+ oxidoreductase (rxn02928_c0), EC 1.17.1.8, 1.3.1.26
   H+ + NADH + (2S,4S)-4-Hydroxy-2,3,4,5-tetrahydrodipicolinate -> H2O + NAD + tetrahydrodipicolinate  (cytosol)
   Genes: k141_181310_3180_2440

3. 2,3,4,5-Tetrahydrodipicolinate:NADP+ oxidoreductase (rxn02929_c0), EC 1.17.1.8, 1.3.1.26
   H+ + NADPH + (2S,4S)-4-Hydroxy-2,3,4,5-tetrahydrodipicolinate -> H2O + NADP + tetrahydrodipicolinate  (cytosol)
   Genes: k141_181310_3180_2440

Genes: k141_6301_1675_659, k141_181310_3180_2440